Vitamins and Cofactor Biosynthesis in an organism or community that the file does not name
Subsystem of SRR9220399.asm1 (Gibbons-Lab/2021_microbiome_course_data), a genome-scale metabolic model of an organism or community that the file does not name. It holds 8 reactions and 6 genes.
The model file names no subsystems; reactions are grouped by the subsystem or pathway that their identifiers have in BiGG, VMH, KEGG or MetaCyc, so a group may be only a fragment of its pathway.

1. Adenosylcobinamide-phosphate synthase, EC 6.3.1.10
   Adenosyl-cobyric acid + 1-Aminopropan-2-ol + ATP → Adenosyl cobinamide + ADP + H+ + Phosphate  (cytosol)
   Genes: k141_170_10
   KEGG R07302; MetaNetX MNXR95438

2. Adenosylcobinamide-phosphate synthase, EC 6.3.1.10
   Adenosyl-cobyric acid + D-1-Aminopropan-2-ol O-phosphate + ATP → Adenosyl cobinamide phosphate + ADP + H+ + Phosphate  (cytosol)
   Genes: k141_170_10 or k141_95_2
   Rhea 21896, 21897; KEGG R06529; MetaNetX MNXR95439

3. Hydroxymethylpyrimidine kinase (CTP)
   4-Amino-5-hydroxymethyl-2-methylpyrimidine + CTP → 4-Amino-2-methyl-5-phosphomethylpyrimidine + CDP + H+  (cytosol)
   Genes: k141_264_57
   MetaNetX MNXR143165

4. Hydroxymethylpyrimidine kinase (UTP)
   4-Amino-5-hydroxymethyl-2-methylpyrimidine + UTP → 4-Amino-2-methyl-5-phosphomethylpyrimidine + H+ + UDP  (cytosol)
   Genes: k141_264_57
   MetaNetX MNXR143166

5. Hydroxymethylpyrimidine kinase (GTP)
   4-Amino-5-hydroxymethyl-2-methylpyrimidine + GTP → 4-Amino-2-methyl-5-phosphomethylpyrimidine + GDP + H+  (cytosol)
   Genes: k141_264_57
   MetaNetX MNXR143167

6. 5,10-methylenetetrahydrofolate reductase (FADH2), EC 1.7.99.5
   FADH2 + H+ + 5,10-Methylenetetrahydrofolate → 5-Methyltetrahydrofolate + FAD  (cytosol)
   Genes: k141_203_108
   MetaNetX MNXR101753

7. Phosphopantothenate-cysteine ligase, EC 6.3.2.5
   D-4'-Phosphopantothenate + CTP + L-Cysteine → N-((R)-4-Phosphopantothenoyl)-L-cysteine + CDP + H+ + Phosphate  (cytosol)
   Genes: k141_118_45
   MetaNetX MNXR103118

8. Protoporphyrinogen oxidase (anaerobic, menaquinone)
   3 Menaquinone 8 + Protoporphyrinogen IX → 3 Menaquinol 8 + Protoporphyrin  (cytosol)
   Genes: k141_103_80
   Rhea 30575, 30576; MetaNetX MNXR103129

Genes: k141_170_10, k141_95_2, k141_264_57, k141_203_108, k141_118_45, k141_103_80